# Phosphatidylcholine Biosynthesis PC(18:4(6Z,9Z,12Z,15Z)/20:5(5Z,8Z,11Z,14Z,17Z)) (SMP0087015, PW088034)

Organism: Rattus norvegicus
Category: Metabolite Pathway / Metabolic
Propagated by homology from PW015424

## Description
Phosphatidylcholines (PC) are a class of phospholipids that incorporate a phosphocholine headgroup into a diacylglycerol backbone. They are the most abundant phospholipid in eukaryotic cell membranes and has both structural and signalling roles. In eukaryotes, there exist two phosphatidylcholine biosynthesis pathways: the Kennedy pathway and the methylation pathway. The Kennedy pathway begins with the direct phosphorylation of free choline into phosphocholine followed by conversion into CDP-choline and subsequently phosphatidylcholine. It is the major synthesis route in animals. The methylation pathway involves the 3 successive methylations of phosphatidylethanolamine to form phosphatidylcholine. The first reaction of the Kennedy pathway involves the cytosol-localized enzyme choline/ethanolamine kinase catalyzing the conversion of choline into phosphocholine. Second, choline-phosphate cytidylyltransferase, localized to the endoplasmic reticulum membrane, catalyzes the conversion of phosphocholine to CDP-choline. Last, choline/ethanolaminephosphotransferase catalyzes phosphatidylcholine biosynthesis from CDP-choline. It requires either magnesium or manganese ions as cofactors. A parallel Kennedy pathway forms phosphatidylethanolamine from ethanolamine - the only difference being a different enzyme, ethanolamine-phosphate cytidylyltransferase, catalyzing the second step. Phosphatidylethanolamine is also synthesized from phosphatidylserine in the mitochondrial membrane by phosphatidylserine decarboxylase. Phosphatidylethanolamine funnels into the methylation pathway in which phosphatidylethanolamine N-methyltransferase (PEMT) then catalyzes three sequential N-methylation steps to convert phosphatidylethanolamine to phosphatidylcholine. PEMT uses S-adenosyl-L-methionine as a methyl donor.

## Steps
1. PS(18:4(6Z,9Z,12Z,15Z)/20:5(5Z,8Z,11Z,14Z,17Z)) => Carbon dioxide + PE(18:4(6Z,9Z,12Z,15Z)/20:5(5Z,8Z,11Z,14Z,17Z)); catalyst: Phosphatidylserine decarboxylase proenzyme, mitochondrial (Pisd)
2. Transport: PE(18:4(6Z,9Z,12Z,15Z)/20:5(5Z,8Z,11Z,14Z,17Z)) [Endoplasmic Reticulum Membrane] => PE(18:4(6Z,9Z,12Z,15Z)/20:5(5Z,8Z,11Z,14Z,17Z)) [Mitochondrial membrane]
3. Transport: PE(18:4(6Z,9Z,12Z,15Z)/20:5(5Z,8Z,11Z,14Z,17Z)) [Mitochondrial Inner Membrane] => PE(18:4(6Z,9Z,12Z,15Z)/20:5(5Z,8Z,11Z,14Z,17Z)) [Mitochondrial membrane]
4. PE(18:4(6Z,9Z,12Z,15Z)/20:5(5Z,8Z,11Z,14Z,17Z)) + S-Adenosylmethionine => PE-NMe(18:4(6Z,9Z,12Z,15Z)/20:5(5Z,8Z,11Z,14Z,17Z)) + S-Adenosylhomocysteine; catalyst: Phosphatidylethanolamine N-methyltransferase (Pemt)
5. PE-NMe(18:4(6Z,9Z,12Z,15Z)/20:5(5Z,8Z,11Z,14Z,17Z)) + S-Adenosylmethionine => S-Adenosylhomocysteine + PE-NMe2(18:4(6Z,9Z,12Z,15Z)/20:5(5Z,8Z,11Z,14Z,17Z)); catalyst: Phosphatidylethanolamine N-methyltransferase (Pemt); EC 2.1.1.71
6. PE-NMe2(18:4(6Z,9Z,12Z,15Z)/20:5(5Z,8Z,11Z,14Z,17Z)) + S-Adenosylmethionine => S-Adenosylhomocysteine + PC(18:4(6Z,9Z,12Z,15Z)/20:5(5Z,8Z,11Z,14Z,17Z)); catalyst: Phosphatidylethanolamine N-methyltransferase (Pemt); EC 2.1.1.71
7. Transport: PC(18:4(6Z,9Z,12Z,15Z)/20:5(5Z,8Z,11Z,14Z,17Z)) [Endoplasmic Reticulum Membrane] => PC(18:4(6Z,9Z,12Z,15Z)/20:5(5Z,8Z,11Z,14Z,17Z)) [Mitochondrial membrane]
8. Ethanolamine + Adenosine triphosphate => Adenosine diphosphate + Hydrogen Ion + O-Phosphoethanolamine; catalyst: Choline/ethanolamine kinase (Chka); EC 2.7.1.82
9. Cytidine triphosphate + O-Phosphoethanolamine => CDP-Ethanolamine + Pyrophosphate; catalyst: Ethanolamine-phosphate cytidylyltransferase (Pcyt2); EC 2.7.7.14
10. CDP-Ethanolamine + DG(18:4(6Z,9Z,12Z,15Z)/20:5(5Z,8Z,11Z,14Z,17Z)/0:0) => Cytidine monophosphate + PE(18:4(6Z,9Z,12Z,15Z)/20:5(5Z,8Z,11Z,14Z,17Z)); catalyst: Cholinephosphotransferase 1 (Chpt1)
11. Choline + Adenosine triphosphate => Adenosine diphosphate + Phosphorylcholine; catalyst: Choline/ethanolamine kinase (Chka)
12. Cytidine triphosphate + Phosphorylcholine => CDP-Choline + Pyrophosphate; catalyst: Choline-phosphate cytidylyltransferase (Pcyt1a); EC 2.7.7.15
13. DG(18:4(6Z,9Z,12Z,15Z)/20:5(5Z,8Z,11Z,14Z,17Z)/0:0) + CDP-Choline => Cytidine monophosphate + PC(18:4(6Z,9Z,12Z,15Z)/20:5(5Z,8Z,11Z,14Z,17Z)) + Hydrogen Ion; catalyst: Cholinephosphotransferase 1 (Chpt1)

## Proteins
Phosphatidylethanolamine N-methyltransferase (Pemt, Q08388); Phosphatidylserine decarboxylase proenzyme, mitochondrial (Pisd, D3ZAW2); Choline-phosphate cytidylyltransferase A (Pcyt1a, P19836); Ethanolamine-phosphate cytidylyltransferase (Pcyt2, O88637); Choline kinase alpha (Chka, Q01134); Cholinephosphotransferase 1 (Chpt1, Q66H21)

## Metabolites
Adenosine diphosphate; Adenosine triphosphate; CDP-Choline; CDP-Ethanolamine; Carbon dioxide; Choline; Cytidine monophosphate; Cytidine triphosphate; DG(18:4(6Z,9Z,12Z,15Z)/20:5(5Z,8Z,11Z,14Z,17Z)/0:0); Ethanolamine; Hydrogen Ion; O-Phosphoethanolamine; PC(18:4(6Z,9Z,12Z,15Z)/20:5(5Z,8Z,11Z,14Z,17Z)); PE(18:4(6Z,9Z,12Z,15Z)/20:5(5Z,8Z,11Z,14Z,17Z)); PE-NMe(18:4(6Z,9Z,12Z,15Z)/20:5(5Z,8Z,11Z,14Z,17Z)); PE-NMe2(18:4(6Z,9Z,12Z,15Z)/20:5(5Z,8Z,11Z,14Z,17Z)); PS(18:4(6Z,9Z,12Z,15Z)/20:5(5Z,8Z,11Z,14Z,17Z)); Phosphorylcholine; Pyrophosphate; S-Adenosylhomocysteine; S-Adenosylmethionine

## References
PMID 10493918, PMID 15489334, PMID 22673903, PMID 2166941, PMID 8381041